Cardiolipin Biosynthesis CL(8:0/10:0/a-21:0/i-24:0) (SMP0306493)

Organism: Mus musculus
Category: Metabolite Pathway / Metabolic

Summary
Cardiolipin (CL) is an important component of the inner mitochondrial membrane where it constitutes about 20% of the total lipid composition. It is essential for the optimal function of numerous enzymes that are involved in mitochondrial energy metabolism (Wikipedia). Cardiolipin biosynthesis occurs mainly in the mitochondria, but there also exists an alternative synthesis route for CDP-diacylglycerol that takes place in the endoplasmic reticulum. This second route may supplement this pathway. All membrane-localized enzymes are coloured dark green in the image. First, dihydroxyacetone phosphate (or glycerone phosphate) from glycolysis is used by the cytosolic enzyme glycerol-3-phosphate dehydrogenase [NAD(+)] to synthesize sn-glycerol 3-phosphate. Second, the mitochondrial outer membrane enzyme glycerol-3-phosphate acyltransferase esterifies an acyl-group to the sn-1 position of sn-glycerol 3-phosphate to form 1-acyl-sn-glycerol 3-phosphate (lysophosphatidic acid or LPA). Third, the enzyme 1-acyl-sn-glycerol-3-phosphate acyltransferase converts LPA into phosphatidic acid (PA or 1,2-diacyl-sn-glycerol 3-phosphate) by esterifying an acyl-group to the sn-2 position of the glycerol backbone. PA is then transferred to the inner mitochondrial membrane to continue cardiolipin synthesis. Fourth, magnesium-dependent phosphatidate cytidylyltransferase catalyzes the conversion of PA into CDP-diacylglycerol. Fifth, CDP-diacylglycerol--glycerol-3-phosphate 3-phosphatidyltransferase synthesizes phosphatidylglycerophosphate (PGP). Sixth, phosphatidylglycerophosphatase and protein-tyrosine phosphatase dephosphorylates PGP to form phosphatidylglycerol (PG). Last, cardiolipin synthase catalyzes the synthesis of cardiolipin by transferring a phosphatidyl group from a second CDP-diacylglycerol to PG. It requires a divalent metal cation cofactor.

References
PMID 3027100, PMID 3755721, PMID 3015943, PMID 1721057, PMID 16682971, PMID 16141072